One subsystem of soybeangeorge (diCenzo-Lab/011_2023_Soybean_FBA), a genome-scale metabolic model of an organism or community that the file does not name: 4 reactions and 13 genes.
The model file names no subsystems; reactions are grouped by the subsystem or pathway that their identifiers have in BiGG, VMH, KEGG or MetaCyc, so a group may be only a fragment of its pathway.

1. L-galactonolactone dehydrogenase
   2 an oxidized c-type cytochrome + L-galactono-1,4-lactone -> 3 H+ + 2 a reduced c-type cytochrome + L-ascorbate  (mitochondrion)
   Genes: GN7V-51519 or GN7V-60364

2. GDP-L-galactose phosphorylase
   phosphate + GDP-β-L-galactose -> H+ + GDP + β-L-galactose 1-phosphate  (cytosol)
   Genes: GN7V-42813 or GN7V-53190 or GN7V-53871 or GN7V-60188

3. RXNQT-4142
   H2O + β-L-galactose 1-phosphate -> phosphate + L-galactopyranose  (cytosol)
   Genes: GN7V-62723 or GN7V-47104 or GN7V-55181 or GN7V-60803 or GN7V-41122

4. L-galactose dehydrogenase
   NAD c + L-galactopyranose -> H+ + NADH + L-galactono-1,4-lactone  (cytosol)
   Genes: GN7V-55812 or GN7V-60351

Genes: GN7V-51519, GN7V-60364, GN7V-55812, GN7V-60351, GN7V-42813, GN7V-53190, GN7V-53871, GN7V-60188, GN7V-62723, GN7V-47104, GN7V-55181, GN7V-60803, GN7V-41122

Subsystem: L-ascorbate biosynthesis I (L-galactose pathway)